Pathway: Microbial metabolism in diverse environments - Acinetobacter baumannii AB031 (part 2 of 2)
KEGG pathway abaa01120
Organism: Acinetobacter baumannii AB031 (Prokaryotes > Bacteria > other Gammaproteobacteria > Acinetobacter)
Genes are placed on KEGG's reference pathway by orthology. The organism may not use every step.

Further reactions
Isocitrate <=> Glyoxylate. Isocitrate <=> Succinate + Glyoxylate (R00479, EC 4.1.3.1). Catalysed by isocitrate/methylisocitrate lyase: IX88_07055.
3-Phospho-D-glycerate <=> 3-Phosphonooxypyruvate. 3-Phospho-D-glycerate + NAD+ <=> 3-Phosphonooxypyruvate + NADH + H+ (R01513, EC 1.1.1.95). Catalysed by D-3-phosphoglycerate dehydrogenase / 2-oxoglutarate reductase: IX88_00525.
D-Glyceraldehyde 3-phosphate <=> 3-Phospho-D-glycerate. D-Glyceraldehyde 3-phosphate + NADP+ + H2O <=> 3-Phospho-D-glycerate + NADPH + H+ (R01058, EC 1.2.1.9). Catalysed by glyceraldehyde-3-phosphate dehydrogenase (NADP+): IX88_04745.
D-Ribose 5-phosphate <=> 5-Phospho-alpha-D-ribose 1-diphosphate. ATP + D-Ribose 5-phosphate <=> AMP + 5-Phospho-alpha-D-ribose 1-diphosphate (R01049, EC 2.7.6.1). Catalysed by ribose-phosphate pyrophosphokinase: IX88_06135, IX88_11085.
L-Serine <=> O-Acetyl-L-serine. L-Serine + Acetyl-CoA <=> O-Acetyl-L-serine + CoA (R00586, EC 2.3.1.30). Catalysed by serine O-acetyltransferase: IX88_08995, IX88_09265.
Hydrogen sulfide + O-Acetyl-L-serine <=> Acetate + L-Cysteine. O-Acetyl-L-serine + Hydrogen sulfide <=> L-Cysteine + Acetate (R00897, EC 2.5.1.47). Catalysed by cysteine synthase: IX88_03185.
L-Serine <=> 5,10-Methylenetetrahydromethanopterin. L-Serine + 5,6,7,8-Tetrahydromethanopterin <=> 5,10-Methylenetetrahydromethanopterin + Glycine + H2O (R09099, EC 2.1.2.1). Catalysed by glycine hydroxymethyltransferase: glyA.
2-Phospho-D-glycerate <=> 3-Phospho-D-glycerate (R01518, EC 5.4.2.12). Catalysed by 2,3-bisphosphoglycerate-independent phosphoglycerate mutase: IX88_03390.
alpha-D-Glucose 6-phosphate <=> beta-D-Fructose 6-phosphate (R02740, EC 5.3.1.9). Catalysed by glucose-6-phosphate isomerase: IX88_02640.
Toluate <=> cis-1,2-Dihydroxy-4-methylcyclohexa-3,5-diene-1-carboxylate. Toluate + Oxygen + NADPH + H+ <=> cis-1,2-Dihydroxy-4-methylcyclohexa-3,5-diene-1-carboxylate + NADP+ (R05291, EC 1.14.12.-). Catalysed by benzoate/toluate 1,2-dioxygenase subunit alpha: IX88_08145; benzoate/toluate 1,2-dioxygenase subunit beta: IX88_08140; benzoate/toluate 1,2-dioxygenase reductase component: IX88_08135.
cis-1,2-Dihydroxy-4-methylcyclohexa-3,5-diene-1-carboxylate <=> 4-Methylcatechol. cis-1,2-Dihydroxy-4-methylcyclohexa-3,5-diene-1-carboxylate + NADP+ <=> 4-Methylcatechol + CO2 + NADPH + H+ (R05293, EC 1.3.1.67). Catalysed by dihydroxycyclohexadiene carboxylate dehydrogenase: IX88_08130.
4-Maleylacetoacetate <=> 4-Fumarylacetoacetate (R03181, EC 5.2.1.2). Catalysed by maleylacetoacetate isomerase: IX88_01860.
3,4-Dihydroxybenzoate <=> 3-Carboxy-cis,cis-muconate. 3,4-Dihydroxybenzoate + Oxygen <=> 3-Carboxy-cis,cis-muconate (R01631, EC 1.13.11.3). Catalysed by protocatechuate 3,4-dioxygenase, alpha subunit: IX88_11595; protocatechuate 3,4-dioxygenase, beta subunit: IX88_11600.
4-Hydroxybenzoate <=> 3,4-Dihydroxybenzoate. 4-Hydroxybenzoate + Oxygen + NADPH + H+ <=> 3,4-Dihydroxybenzoate + NADP+ + H2O (R01298, EC 1.14.13.2). Catalysed by p-hydroxybenzoate 3-monooxygenase: IX88_08640.
Benzoate <=> (1R,6S)-1,6-Dihydroxycyclohexa-2,4-diene-1-carboxylate. Benzoate + NADPH + H+ + Oxygen <=> (1R,6S)-1,6-Dihydroxycyclohexa-2,4-diene-1-carboxylate + NADP+ (R05622, EC 1.14.12.10). Catalysed by benzoate/toluate 1,2-dioxygenase subunit alpha: IX88_08145; benzoate/toluate 1,2-dioxygenase subunit beta: IX88_08140; benzoate/toluate 1,2-dioxygenase reductase component: IX88_08135.
S-(Hydroxymethyl)glutathione <=> S-Formylglutathione. S-(Hydroxymethyl)glutathione + NAD+ <=> S-Formylglutathione + NADH + H+ (R06983, EC 1.1.1.284). Catalysed by S-(hydroxymethyl)glutathione dehydrogenase / alcohol dehydrogenase: IX88_10825.
S-Formylglutathione <=> Formate. S-Formylglutathione + H2O <=> Formate + Glutathione (R00527, EC 3.1.2.12). Catalysed by S-formylglutathione hydrolase: IX88_05465.
D-Gluconic acid <=> 6-Phospho-D-gluconate. ATP + D-Gluconic acid <=> ADP + 6-Phospho-D-gluconate (R01737, EC 2.7.1.12). Catalysed by gluconokinase: IX88_04740.
D-Gluconic acid <=> 2-Keto-D-gluconic acid. D-Gluconic acid + NADP+ <=> 2-Keto-D-gluconic acid + NADPH + H+ (R01739, EC 1.1.1.215). Catalysed by glyoxylate/hydroxypyruvate/2-ketogluconate reductase: IX88_13910.
L-Aspartate 4-semialdehyde <=> (2S,4S)-4-Hydroxy-2,3,4,5-tetrahydrodipicolinate. L-Aspartate 4-semialdehyde + Pyruvate <=> (2S,4S)-4-Hydroxy-2,3,4,5-tetrahydrodipicolinate + H2O (R10147, EC 4.3.3.7). Catalysed by 4-hydroxy-tetrahydrodipicolinate synthase: IX88_01900, IX88_03305, IX88_06590.
L-2,4-Diaminobutanoate <=> 1,3-Diaminopropane. L-2,4-Diaminobutanoate <=> 1,3-Diaminopropane + CO2 (R07650, EC 4.1.1.86). Catalysed by L-2,4-diaminobutyrate decarboxylase: IX88_15460.
3-Hydroxypimeloyl-CoA <=> 3-Oxopimeloyl-CoA. 3-Hydroxypimeloyl-CoA + NAD+ <=> 3-Oxopimeloyl-CoA + NADH + H+ (R05305, EC 1.1.1.35). Catalysed by 3-hydroxyacyl-CoA dehydrogenase / enoyl-CoA hydratase / 3-hydroxybutyryl-CoA epimerase: IX88_17450; 3-hydroxyacyl-CoA dehydrogenase / enoyl-CoA hydratase / 3-hydroxybutyryl-CoA epimerase / enoyl-CoA isomerase: fadB.
3-Oxopimeloyl-CoA <=> Glutaryl-CoA. 3-Oxopimeloyl-CoA + CoA <=> Glutaryl-CoA + Acetyl-CoA (R05586, EC 2.3.1.16). Catalysed by acetyl-CoA acyltransferase: fadA.
Xanthine <=> Urate. Xanthine + NAD+ + H2O <=> Urate + NADH + H+ (R02103, EC 1.17.1.4). Catalysed by xanthine dehydrogenase small subunit: IX88_15120; xanthine dehydrogenase large subunit: IX88_15115.
5-Hydroxyisourate <=> 5-Hydroxy-2-oxo-4-ureido-2,5-dihydro-1H-imidazole-5-carboxylate. 5-Hydroxyisourate + H2O <=> 5-Hydroxy-2-oxo-4-ureido-2,5-dihydro-1H-imidazole-5-carboxylate (R06601, EC 3.5.2.17). Catalysed by 5-hydroxyisourate hydrolase: IX88_01545, IX88_13630.
5-Hydroxy-2-oxo-4-ureido-2,5-dihydro-1H-imidazole-5-carboxylate <=> (S)-Allantoin. 5-Hydroxy-2-oxo-4-ureido-2,5-dihydro-1H-imidazole-5-carboxylate <=> (S)-Allantoin + CO2 (R06604, EC 4.1.1.97). Catalysed by 2-oxo-4-hydroxy-4-carboxy-5-ureidoimidazoline decarboxylase: IX88_01540.
(S)-Allantoin <=> Allantoate. (S)-Allantoin + H2O <=> Allantoate (R02425, EC 3.5.2.5). Catalysed by allantoinase: IX88_01535.
Allantoate <=> (S)-Ureidoglycolate + Urea. Allantoate + H2O <=> (S)-Ureidoglycolate + Urea (R02422, EC 3.5.3.4). Catalysed by allantoicase: IX88_01565.
Urea <=> HCO3- + Ammonia. Urea + 2 H2O <=> HCO3- + 2 Ammonia (R13420, EC 3.5.1.5). Catalysed by urease subunit alpha: ureC (IX88_07090); urease subunit beta: IX88_07085; urease subunit gamma: ureA (IX88_07080).
Ammonia <=> L-Glutamine. ATP + L-Glutamate + Ammonia <=> ADP + Orthophosphate + L-Glutamine (R00253, EC 6.3.1.2). Catalysed by glutamine synthetase: glnA (IX88_14750).
(S)-Allantoin <=> (R)(-)-Allantoin (R03925, EC 5.1.99.3). Catalysed by allantoin racemase: IX88_09185.
Urate <=> 5-Hydroxyisourate. Urate + NADH + H+ + Oxygen <=> 5-Hydroxyisourate + NAD+ + H2O (R09514, EC 1.14.13.113). Catalysed by FAD-dependent urate hydroxylase: IX88_01560.
Acrylic acid <=> Acrylamide. Acrylic acid + Ammonia <=> Acrylamide + H2O (R05551, EC 3.5.1.4). Catalysed by amidase: IX88_11500.
3'-Phosphoadenylyl sulfate <=> Adenylyl sulfate. 3'-Phosphoadenylyl sulfate + H2O <=> Adenylyl sulfate + Orthophosphate (R00508, EC 3.1.3.7). Catalysed by 3'(2'), 5'-bisphosphate nucleotidase: IX88_09995.
O-Succinyl-L-homoserine + Hydrogen sulfide <=> L-Homocysteine + Succinate (R01288, EC 2.5.1.-). Catalysed by O-succinylhomoserine sulfhydrylase: IX88_10360.
Hydrogen sulfide <=> Polysulfide. n Hydrogen sulfide + n Quinone <=> Polysulfide + n Hydroquinone (R10152, EC 1.8.5.4). Catalysed by sulfide:quinone oxidoreductase: IX88_10500.
3-Oxoadipate <=> 3-Oxoadipyl-CoA. Succinyl-CoA + 3-Oxoadipate <=> Succinate + 3-Oxoadipyl-CoA (R02990, EC 2.8.3.6). Catalysed by 3-oxoadipate CoA-transferase, alpha subunit: IX88_08750, IX88_11415, IX88_11635; 3-oxoadipate CoA-transferase, beta subunit: IX88_08755, IX88_11420, IX88_11630.
Thiosulfate <=> Sulfite. Thiosulfate + Cyanide ion <=> Sulfite + Thiocyanate (R01931, EC 2.8.1.1). Catalysed by thiosulfate/3-mercaptopyruvate sulfurtransferase: IX88_01715.
D-Glucose 1-phosphate <=> UDP-glucose. UTP + D-Glucose 1-phosphate <=> Diphosphate + UDP-glucose (R00289, EC 2.7.7.9). Catalysed by UTP--glucose-1-phosphate uridylyltransferase: IX88_02630.
UDP-glucose <=> UDP-glucuronate. UDP-glucose + H2O + 2 NAD+ <=> UDP-glucuronate + 2 NADH + 2 H+ (R00286, EC 1.1.1.22). Catalysed by UDPglucose 6-dehydrogenase: IX88_02635.
O-Phospho-L-serine <=> L-Serine. O-Phospho-L-serine + H2O <=> L-Serine + Orthophosphate (R00582, EC 3.1.3.3). Catalysed by phosphoserine phosphatase: IX88_01740; phosphoserine / homoserine phosphotransferase: IX88_17040.
(R)-Lactate <=> Pyruvate. (R)-Lactate + NAD+ <=> Pyruvate + NADH + H+ (R00704, EC 1.1.1.28). Catalysed by D-lactate dehydrogenase (quinone): IX88_02675.
Ethanol <=> Acetaldehyde. Ethanol + NADP+ <=> Acetaldehyde + NADPH + H+ (R00746, EC 1.1.1.2). Catalysed by alcohol/geraniol dehydrogenase (NADP+): IX88_01975; alcohol dehydrogenase (NADP+): IX88_11120.
Ethanol <=> Acetaldehyde. Ethanol + NAD+ <=> Acetaldehyde + NADH + H+ (R00754, EC 1.1.1.1). Catalysed by alcohol dehydrogenase: IX88_12750, IX88_16770; S-(hydroxymethyl)glutathione dehydrogenase / alcohol dehydrogenase: IX88_10825; alcohol dehydrogenase: IX88_13035.
D-Fructose 1-phosphate <=> Glycerone phosphate. D-Fructose 1-phosphate <=> Glycerone phosphate + D-Glyceraldehyde (R02568, EC 4.1.2.13). Catalysed by fructose-bisphosphate aldolase, class II: IX88_09745.
alpha-D-Glucose <=> beta-D-Glucose (R01602, EC 5.1.3.3). Catalysed by aldose 1-epimerase: IX88_06830.
D-Glucose 1-phosphate <=> alpha-D-Glucose 6-phosphate (R00959, EC 5.4.2.2). Catalysed by phosphomannomutase / phosphoglucomutase: IX88_06410.
Butanoyl-CoA <=> Crotonoyl-CoA. Butanoyl-CoA + FAD <=> FADH2 + Crotonoyl-CoA (R01175, EC 1.3.8.1). Catalysed by butyryl-CoA dehydrogenase: IX88_02830.
Cholesterol <=> Cholest-4-en-3-one. Cholesterol + Oxygen <=> Cholest-4-en-3-one + Hydrogen peroxide (R01459, EC 1.1.3.6). Catalysed by cholesterol oxidase: IX88_07845.
Pyridoxamine <=> Pyridoxal. Pyridoxamine + H2O + Oxygen <=> Pyridoxal + Ammonia + Hydrogen peroxide (R01710, EC 1.4.3.5). Catalysed by pyridoxamine 5'-phosphate oxidase: IX88_01375.
Pyridoxine <=> Pyridoxal. Pyridoxine + Oxygen <=> Pyridoxal + Hydrogen peroxide (R01711, EC 1.4.3.5). Catalysed by pyridoxamine 5'-phosphate oxidase: IX88_01375.
L-Homoserine <=> O-Phospho-L-homoserine. ATP + L-Homoserine <=> ADP + O-Phospho-L-homoserine (R01771, EC 2.7.1.39). Catalysed by phosphoserine / homoserine phosphotransferase: IX88_17040; homoserine kinase type II: IX88_00995.
O-Phospho-L-homoserine <=> L-Threonine. O-Phospho-L-homoserine + H2O <=> L-Threonine + Orthophosphate (R01466, EC 4.2.3.1). Catalysed by threonine synthase: IX88_03420.
L-Homoserine <=> L-Aspartate 4-semialdehyde. L-Homoserine + NAD+ <=> L-Aspartate 4-semialdehyde + NADH + H+ (R01773, EC 1.1.1.3). Catalysed by homoserine dehydrogenase: IX88_03425, IX88_10510.
L-Homoserine <=> L-Aspartate 4-semialdehyde. L-Homoserine + NADP+ <=> L-Aspartate 4-semialdehyde + NADPH + H+ (R01775, EC 1.1.1.3). Catalysed by homoserine dehydrogenase: IX88_03425, IX88_10510.
L-Homoserine <=> O-Succinyl-L-homoserine. Succinyl-CoA + L-Homoserine <=> CoA + O-Succinyl-L-homoserine (R01777, EC 2.3.1.46). Catalysed by homoserine O-acetyltransferase/O-succinyltransferase: IX88_04660.
N-Succinyl-LL-2,6-diaminoheptanedioate <=> LL-2,6-Diaminoheptanedioate. N-Succinyl-LL-2,6-diaminoheptanedioate + H2O <=> Succinate + LL-2,6-Diaminoheptanedioate (R02734, EC 3.5.1.18). Catalysed by succinyl-diaminopimelate desuccinylase: IX88_17230.
LL-2,6-Diaminoheptanedioate <=> meso-2,6-Diaminoheptanedioate (R02735, EC 5.1.1.7). Catalysed by diaminopimelate epimerase: dapF (IX88_16180).
meso-2,6-Diaminoheptanedioate <=> L-Lysine. meso-2,6-Diaminoheptanedioate <=> L-Lysine + CO2 (R00451, EC 4.1.1.20). Catalysed by diaminopimelate decarboxylase: IX88_16185.
4-Hydroxy-3-methoxy-benzaldehyde <=> Vanillate. 4-Hydroxy-3-methoxy-benzaldehyde + NAD+ + H2O <=> Vanillate + NADH + H+ (R05699, EC 1.2.1.67). Catalysed by vanillin dehydrogenase: IX88_07800.
Vanillate <=> 3,4-Dihydroxybenzoate. Vanillate + Oxygen + NADH + H+ <=> 3,4-Dihydroxybenzoate + NAD+ + H2O + Formaldehyde (R05274, EC 1.14.13.82). Catalysed by vanillate monooxygenase: IX88_07830; vanillate monooxygenase ferredoxin subunit: IX88_07825.
L-Fuculose 1-phosphate <=> (S)-Lactaldehyde + Glycerone phosphate. L-Fuculose 1-phosphate <=> Glycerone phosphate + (S)-Lactaldehyde (R02262, EC 4.1.2.17). Catalysed by L-fuculose-phosphate aldolase: IX88_03310.
D-Fructose <=> D-Fructose 1-phosphate. Protein N(pi)-phospho-L-histidine + D-Fructose <=> Protein histidine + D-Fructose 1-phosphate (R03232, EC 2.7.1.202). Catalysed by fructose PTS system EIIBC or EIIC component: IX88_11930.
2-Carboxy-2,5-dihydro-5-oxofuran-2-acetate <=> 3-Carboxy-cis,cis-muconate (R03307, EC 5.5.1.2). Catalysed by 3-carboxy-cis,cis-muconate cycloisomerase: IX88_11620.
2-Carboxy-2,5-dihydro-5-oxofuran-2-acetate <=> 2-Oxo-2,3-dihydrofuran-5-acetate. 2-Carboxy-2,5-dihydro-5-oxofuran-2-acetate <=> 2-Oxo-2,3-dihydrofuran-5-acetate + CO2 (R03470, EC 4.1.1.44). Catalysed by 4-carboxymuconolactone decarboxylase: IX88_11125, IX88_11605, IX88_14655.
Geraniol <=> Geranial. Geraniol + NADP+ <=> Geranial + NADPH + H+ (R03581, EC 1.1.1.183). Catalysed by alcohol/geraniol dehydrogenase (NADP+): IX88_01975.
Geranoyl-CoA <=> 3-(4-Methylpent-3-en-1-yl)pent-2-enedioyl-CoA. ATP + Geranoyl-CoA + HCO3- <=> ADP + Orthophosphate + 3-(4-Methylpent-3-en-1-yl)pent-2-enedioyl-CoA (R03494, EC 6.4.1.5). Catalysed by geranyl-CoA carboxylase alpha subunit: IX88_17965; geranyl-CoA carboxylase beta subunit: IX88_17980.
3-(4-Methylpent-3-en-1-yl)pent-2-enedioyl-CoA <=> 3-Hydroxy-3-(4-methylpent-3-en-1-yl)glutaryl-CoA. 3-Hydroxy-3-(4-methylpent-3-en-1-yl)glutaryl-CoA <=> 3-(4-Methylpent-3-en-1-yl)pent-2-enedioyl-CoA + H2O (R03493, EC 4.2.1.57). Catalysed by isohexenylglutaconyl-CoA hydratase: IX88_17970.
3-Hydroxy-3-(4-methylpent-3-en-1-yl)glutaryl-CoA <=> 7-Methyl-3-oxo-6-octenoyl-CoA. 3-Hydroxy-3-(4-methylpent-3-en-1-yl)glutaryl-CoA <=> 7-Methyl-3-oxo-6-octenoyl-CoA + Acetate (R08090, EC 4.1.3.4). Catalysed by hydroxymethylglutaryl-CoA lyase: IX88_08605, IX88_08795.
7-Methyl-3-oxo-6-octenoyl-CoA <=> 5-Methylhex-4-enoyl-CoA + Acetyl-CoA. 7-Methyl-3-oxo-6-octenoyl-CoA + CoA <=> 5-Methylhex-4-enoyl-CoA + Acetyl-CoA (R08091, EC 2.3.1.16). Catalysed by acetyl-CoA acyltransferase: fadA.
(2E)-5-Methylhexa-2,4-dienoyl-CoA <=> 3-Hydroxy-5-methylhex-4-enoyl-CoA. (2E)-5-Methylhexa-2,4-dienoyl-CoA + H2O <=> 3-Hydroxy-5-methylhex-4-enoyl-CoA (R08093, EC 4.2.1.17). Catalysed by enoyl-CoA hydratase: IX88_02835, IX88_08735; 3-hydroxyacyl-CoA dehydrogenase / enoyl-CoA hydratase / 3-hydroxybutyryl-CoA epimerase: IX88_17450; 3-hydroxyacyl-CoA dehydrogenase / enoyl-CoA hydratase / 3-hydroxybutyryl-CoA epimerase / enoyl-CoA isomerase: fadB.
3-Hydroxy-5-methylhex-4-enoyl-CoA <=> 5-Methyl-3-oxo-4-hexenoyl-CoA. 3-Hydroxy-5-methylhex-4-enoyl-CoA + NAD+ <=> 5-Methyl-3-oxo-4-hexenoyl-CoA + NADH + H+ (R08094, EC 1.1.1.35). Catalysed by 3-hydroxyacyl-CoA dehydrogenase / enoyl-CoA hydratase / 3-hydroxybutyryl-CoA epimerase: IX88_17450; 3-hydroxyacyl-CoA dehydrogenase / enoyl-CoA hydratase / 3-hydroxybutyryl-CoA epimerase / enoyl-CoA isomerase: fadB.
5-Methyl-3-oxo-4-hexenoyl-CoA <=> 3-Methylcrotonyl-CoA. 5-Methyl-3-oxo-4-hexenoyl-CoA + CoA <=> 3-Methylcrotonyl-CoA + Acetyl-CoA (R08095, EC 2.3.1.16). Catalysed by acetyl-CoA acyltransferase: fadA.
2-Aminoethylphosphonate <=> Phosphonoacetaldehyde. 2-Aminoethylphosphonate + Pyruvate <=> Phosphonoacetaldehyde + L-Alanine (R04152, EC 2.6.1.37). Catalysed by 2-aminoethylphosphonate-pyruvate transaminase: IX88_08670.
O-Phospho-L-serine <=> 3-Phosphonooxypyruvate. O-Phospho-L-serine + 2-Oxoglutarate <=> 3-Phosphonooxypyruvate + L-Glutamate (R04173, EC 2.6.1.52). Catalysed by phosphoserine aminotransferase: IX88_16110.
2,3,4,5-Tetrahydrodipicolinate <=> (2S,4S)-4-Hydroxy-2,3,4,5-tetrahydrodipicolinate. 2,3,4,5-Tetrahydrodipicolinate + NAD+ + H2O <=> (2S,4S)-4-Hydroxy-2,3,4,5-tetrahydrodipicolinate + NADH + H+ (R04198, EC 1.17.1.8). Catalysed by 4-hydroxy-tetrahydrodipicolinate reductase: IX88_02010.
2,3,4,5-Tetrahydrodipicolinate <=> (2S,4S)-4-Hydroxy-2,3,4,5-tetrahydrodipicolinate. 2,3,4,5-Tetrahydrodipicolinate + NADP+ + H2O <=> (2S,4S)-4-Hydroxy-2,3,4,5-tetrahydrodipicolinate + NADPH + H+ (R04199, EC 1.17.1.8). Catalysed by 4-hydroxy-tetrahydrodipicolinate reductase: IX88_02010.
3-Chloro-cis,cis-muconate <=> Protoanemonin. 3-Chloro-cis,cis-muconate <=> Protoanemonin + Hydrochloric acid + CO2 (R05390, EC 5.5.1.1). Catalysed by muconate cycloisomerase: IX88_11400.
Protoanemonin <=> cis-Acetylacrylate. Protoanemonin + H2O <=> cis-Acetylacrylate (R05510, EC 3.1.1.45). Catalysed by carboxymethylenebutenolidase: IX88_10670.
2,3,4,5-Tetrahydrodipicolinate <=> N-Succinyl-2-L-amino-6-oxoheptanedioate. Succinyl-CoA + 2,3,4,5-Tetrahydrodipicolinate + H2O <=> CoA + N-Succinyl-2-L-amino-6-oxoheptanedioate (R04365, EC 2.3.1.117). Catalysed by 2,3,4,5-tetrahydropyridine-2,6-dicarboxylate N-succinyltransferase: dapD (IX88_15890).
N-Succinyl-LL-2,6-diaminoheptanedioate <=> N-Succinyl-2-L-amino-6-oxoheptanedioate. N-Succinyl-LL-2,6-diaminoheptanedioate + 2-Oxoglutarate <=> N-Succinyl-2-L-amino-6-oxoheptanedioate + L-Glutamate (R04475, EC 2.6.1.17). Catalysed by acetylornithine/N-succinyldiaminopimelate aminotransferase: IX88_11870; N-succinyldiaminopimelate aminotransferase: IX88_09315.
cis-4-Carboxymethylenebut-2-en-4-olide <=> 2-Maleylacetate. cis-4-Carboxymethylenebut-2-en-4-olide + H2O <=> 2-Maleylacetate (R03893, EC 3.1.1.45). Catalysed by carboxymethylenebutenolidase: IX88_10670.
4-Methylmuconolactone <=> 3-Methyl-cis,cis-hexadienedioate (R05300, EC 5.5.1.1). Catalysed by muconate cycloisomerase: IX88_11400.
trans-3-Chloro-2-propene-1-ol <=> trans-3-Chloroallyl aldehyde. trans-3-Chloro-2-propene-1-ol + NAD+ <=> trans-3-Chloroallyl aldehyde + NADH + H+ (R05233, EC 1.1.1.1). Catalysed by alcohol dehydrogenase: IX88_12750, IX88_16770; S-(hydroxymethyl)glutathione dehydrogenase / alcohol dehydrogenase: IX88_10825; alcohol dehydrogenase: IX88_13035.
cis-3-Chloro-2-propene-1-ol <=> cis-3-Chloroallyl aldehyde. cis-3-Chloro-2-propene-1-ol + NAD+ <=> cis-3-Chloroallyl aldehyde + NADH + H+ (R05234, EC 1.1.1.1). Catalysed by alcohol dehydrogenase: IX88_12750, IX88_16770; S-(hydroxymethyl)glutathione dehydrogenase / alcohol dehydrogenase: IX88_10825; alcohol dehydrogenase: IX88_13035.
Phenylacetaldehyde <=> Phenylacetic acid. Phenylacetaldehyde + NAD+ + H2O <=> Phenylacetic acid + NADH + H+ (R02536, EC 1.2.1.39). Catalysed by phenylacetaldehyde dehydrogenase: IX88_11440.
Benzoylacetyl-CoA <=> Benzoyl-CoA. Benzoylacetyl-CoA + CoA <=> Benzoyl-CoA + Acetyl-CoA (R05506, EC 2.3.1.16). Catalysed by acetyl-CoA acyltransferase: fadA.
Phenylpropanoate <=> cis-3-(Carboxy-ethyl)-3,5-cyclo-hexadiene-1,2-diol. Phenylpropanoate + Oxygen + NADH + H+ <=> cis-3-(Carboxy-ethyl)-3,5-cyclo-hexadiene-1,2-diol + NAD+ (R06782, EC 1.14.12.19). Catalysed by 3-phenylpropionate/trans-cinnamate dioxygenase ferredoxin reductase component: IX88_06760.
4-Chlorocatechol <=> 3-Chloro-cis,cis-muconate. 4-Chlorocatechol + Oxygen <=> 3-Chloro-cis,cis-muconate (R04258, EC 1.13.11.1). Catalysed by catechol 1,2-dioxygenase: IX88_11410.
cis-2-Chloro-4-carboxymethylenebut-2-en-1,4-olide <=> 2-Chloromaleylacetate. cis-2-Chloro-4-carboxymethylenebut-2-en-1,4-olide + H2O <=> 2-Chloromaleylacetate (R05511, EC 3.1.1.45). Catalysed by carboxymethylenebutenolidase: IX88_10670.
trans-4-Carboxymethylenebut-2-en-4-olide <=> 2-Maleylacetate. trans-4-Carboxymethylenebut-2-en-4-olide + H2O <=> 2-Maleylacetate (R06838, EC 3.1.1.45). Catalysed by carboxymethylenebutenolidase: IX88_10670.
Ferulate <=> Feruloyl-CoA. Ferulate + CoA + ATP <=> Feruloyl-CoA + Products of ATP breakdown (R05744, EC 6.2.1.34). Catalysed by trans-feruloyl-CoA synthase: IX88_07795.
2,5-Dichloro-carboxymethylenebut-2-en-4-olide <=> 2,5-Dichloro-4-oxohex-2-enedioate. 2,5-Dichloro-carboxymethylenebut-2-en-4-olide + H2O <=> 2,5-Dichloro-4-oxohex-2-enedioate (R06835, EC 3.1.1.45). Catalysed by carboxymethylenebutenolidase: IX88_10670.
1-Hydroxymethylnaphthalene <=> 1-Naphthaldehyde. 1-Hydroxymethylnaphthalene + NAD+ <=> 1-Naphthaldehyde + NADH + H+ (R06917, EC 1.1.1.1). Catalysed by alcohol dehydrogenase: IX88_12750, IX88_16770; S-(hydroxymethyl)glutathione dehydrogenase / alcohol dehydrogenase: IX88_10825; alcohol dehydrogenase: IX88_13035.
(2-Naphthyl)methanol <=> 2-Naphthaldehyde. (2-Naphthyl)methanol + NAD+ <=> 2-Naphthaldehyde + NADH + H+ (R06927, EC 1.1.1.1). Catalysed by alcohol dehydrogenase: IX88_12750, IX88_16770; S-(hydroxymethyl)glutathione dehydrogenase / alcohol dehydrogenase: IX88_10825; alcohol dehydrogenase: IX88_13035.
2-Phenylacetamide <=> Phenylacetic acid. 2-Phenylacetamide + H2O <=> Phenylacetic acid + Ammonia (R02540, EC 3.5.1.4). Catalysed by amidase: IX88_11500.
Thiobenzamide <=> Thiobenzamide S-oxide. Thiobenzamide + Oxygen + NADPH + H+ <=> Thiobenzamide S-oxide + NADP+ + H2O (R07836, EC 1.14.13.-). Catalysed by monooxygenase: IX88_18245.
Thiobenzamide S-oxide <=> Thiobenzamide S,S-dioxide. Thiobenzamide S-oxide + NADPH + H+ + Oxygen <=> Thiobenzamide S,S-dioxide + NADP+ + H2O (R07837, EC 1.14.13.-). Catalysed by monooxygenase: IX88_18245.
Benzamide <=> Benzoate. Benzamide + H2O <=> Benzoate + Ammonia (R05590, EC 3.5.1.4). Catalysed by amidase: IX88_11500.
Trinitrotoluene <=> 4-Hydroxylamino-2,6-dinitrotoluene. Trinitrotoluene + 2 NADPH + 2 H+ <=> 4-Hydroxylamino-2,6-dinitrotoluene + 2 NADP+ + H2O (R08014, EC 1.-.-.-). Catalysed by nitroreductase / dihydropteridine reductase: IX88_13095.
Trinitrotoluene <=> 4-Hydroxylamino-2,6-dinitrotoluene. Trinitrotoluene + 2 NADH + 2 H+ <=> 4-Hydroxylamino-2,6-dinitrotoluene + 2 NAD+ + H2O (R08017, EC 1.-.-.-). Catalysed by nitroreductase / dihydropteridine reductase: IX88_13095.
Trinitrotoluene <=> 2-Hydroxylamino-4,6-dinitrotoluene. Trinitrotoluene + 2 NADH + 2 H+ <=> 2-Hydroxylamino-4,6-dinitrotoluene + 2 NAD+ + H2O (R08042, EC 1.-.-.-). Catalysed by nitroreductase / dihydropteridine reductase: IX88_13095.
Nerol <=> cis-Citral. Nerol + NADP+ <=> cis-Citral + NADPH + H+ (R08083, EC 1.1.1.183). Catalysed by alcohol/geraniol dehydrogenase (NADP+): IX88_01975.
Links (R)-(+)-Citronellal and Citronellate. (R)-(+)-Citronellal + NAD+ + H2O <=> Citronellate + NADH + H+ (R08087, EC 1.2.1.-). Catalysed by citronellol/citronellal dehydrogenase: IX88_17985.
Citronellate <=> Citronellyl-CoA. Citronellate + CoA + ATP <=> Citronellyl-CoA + AMP + Diphosphate (R08088, EC 6.2.1.-). Catalysed by citronellyl-CoA synthetase: IX88_04295.
Citronellyl-CoA <=> Geranoyl-CoA. Citronellyl-CoA + Acceptor <=> Geranoyl-CoA + Reduced acceptor (R08089, EC 1.3.99.-). Catalysed by citronellyl-CoA dehydrogenase: IX88_17975.
Links (S)-(-)-Citronellal and Citronellate. (S)-(-)-Citronellal + NAD+ + H2O <=> Citronellate + NADH + H+ (R08096, EC 1.2.1.-). Catalysed by citronellol/citronellal dehydrogenase: IX88_17985.
2-Fluorobenzoate <=> 2-Fluorocyclohexadiene-cis,cis-1,2-diol-1-carboxylate. 2-Fluorobenzoate + NADH + H+ + Oxygen <=> 2-Fluorocyclohexadiene-cis,cis-1,2-diol-1-carboxylate + NAD+ (R08100, EC 1.14.12.10). Catalysed by benzoate/toluate 1,2-dioxygenase subunit alpha: IX88_08145; benzoate/toluate 1,2-dioxygenase subunit beta: IX88_08140; benzoate/toluate 1,2-dioxygenase reductase component: IX88_08135.
2-Fluorobenzoate <=> 6-Fluorocyclohexadiene-cis,cis-1,2-diol-1-carboxylate. 2-Fluorobenzoate + NADH + H+ + Oxygen <=> 6-Fluorocyclohexadiene-cis,cis-1,2-diol-1-carboxylate + NAD+ (R08101, EC 1.14.12.10). Catalysed by benzoate/toluate 1,2-dioxygenase subunit alpha: IX88_08145; benzoate/toluate 1,2-dioxygenase subunit beta: IX88_08140; benzoate/toluate 1,2-dioxygenase reductase component: IX88_08135.
3-Fluorocatechol <=> 2-Fluoro-cis,cis-muconate. 3-Fluorocatechol + Oxygen <=> 2-Fluoro-cis,cis-muconate (R08114, EC 1.13.11.1). Catalysed by catechol 1,2-dioxygenase: IX88_11410.
5-Fluoromuconolactone <=> 2-Maleylacetate. 5-Fluoromuconolactone + H2O <=> 2-Maleylacetate + Hydrofluoric acid (R08120, EC 3.1.1.45). Catalysed by carboxymethylenebutenolidase: IX88_10670.
4-Fluorocatechol <=> 3-Fluoro-cis,cis-muconate. 4-Fluorocatechol + Oxygen <=> 3-Fluoro-cis,cis-muconate (R08115, EC 1.13.11.1). Catalysed by catechol 1,2-dioxygenase: IX88_11410.
3-Fluoro-cis,cis-muconate <=> 4-Fluoromuconolactone (R08116, EC 5.5.1.1). Catalysed by muconate cycloisomerase: IX88_11400.
4-Fluoromuconolactone <=> 2-Maleylacetate. 4-Fluoromuconolactone + H2O <=> 2-Maleylacetate + Hydrofluoric acid (R08121, EC 3.1.1.45). Catalysed by carboxymethylenebutenolidase: IX88_10670.
3-Fluorobenzoate <=> 3-Fluorocyclohexadiene-cis,cis-1,2-diol-1-carboxylate. 3-Fluorobenzoate + NADH + Oxygen + H+ <=> 3-Fluorocyclohexadiene-cis,cis-1,2-diol-1-carboxylate + NAD+ (R08108, EC 1.14.12.10). Catalysed by benzoate/toluate 1,2-dioxygenase subunit alpha: IX88_08145; benzoate/toluate 1,2-dioxygenase subunit beta: IX88_08140; benzoate/toluate 1,2-dioxygenase reductase component: IX88_08135.
3-Fluorocyclohexadiene-cis,cis-1,2-diol-1-carboxylate <=> 3-Fluorocatechol. 3-Fluorocyclohexadiene-cis,cis-1,2-diol-1-carboxylate + NAD+ <=> 3-Fluorocatechol + NADH + CO2 + H+ (R08111, EC 1.3.1.25). Catalysed by dihydroxycyclohexadiene carboxylate dehydrogenase: IX88_08130.
3-Fluorobenzoate <=> 5-Fluorocyclohexadiene-cis,cis-1,2-diol-1-carboxylate. 3-Fluorobenzoate + NADH + H+ + Oxygen <=> 5-Fluorocyclohexadiene-cis,cis-1,2-diol-1-carboxylate + NAD+ (R08109, EC 1.14.12.10). Catalysed by benzoate/toluate 1,2-dioxygenase subunit alpha: IX88_08145; benzoate/toluate 1,2-dioxygenase subunit beta: IX88_08140; benzoate/toluate 1,2-dioxygenase reductase component: IX88_08135.
5-Fluorocyclohexadiene-cis,cis-1,2-diol-1-carboxylate <=> 4-Fluorocatechol. 5-Fluorocyclohexadiene-cis,cis-1,2-diol-1-carboxylate + NAD+ <=> 4-Fluorocatechol + NADH + CO2 + H+ (R08112, EC 1.3.1.25). Catalysed by dihydroxycyclohexadiene carboxylate dehydrogenase: IX88_08130.
4-Fluorobenzoate <=> 4-Fluorocyclohexadiene-cis,cis-1,2-diol-1-carboxylate. 4-Fluorobenzoate + NADH + H+ + Oxygen <=> 4-Fluorocyclohexadiene-cis,cis-1,2-diol-1-carboxylate + NAD+ (R08110, EC 1.14.12.10). Catalysed by benzoate/toluate 1,2-dioxygenase subunit alpha: IX88_08145; benzoate/toluate 1,2-dioxygenase subunit beta: IX88_08140; benzoate/toluate 1,2-dioxygenase reductase component: IX88_08135.
4-Fluorocyclohexadiene-cis,cis-1,2-diol-1-carboxylate <=> 4-Fluorocatechol. 4-Fluorocyclohexadiene-cis,cis-1,2-diol-1-carboxylate + NAD+ <=> 4-Fluorocatechol + NADH + CO2 + H+ (R08113, EC 1.3.1.25). Catalysed by dihydroxycyclohexadiene carboxylate dehydrogenase: IX88_08130.
Tetrachlorocatechol <=> Tetrachloro-cis,cis-muconate. Tetrachlorocatechol + Oxygen <=> Tetrachloro-cis,cis-muconate (R09134, EC 1.13.11.1). Catalysed by catechol 1,2-dioxygenase: IX88_11410.
2,3,5-Trichlorodienelactone <=> 2,3,5-Trichloromaleylacetate. 2,3,5-Trichlorodienelactone + H2O <=> 2,3,5-Trichloromaleylacetate (R09136, EC 3.1.1.45). Catalysed by carboxymethylenebutenolidase: IX88_10670.
3-Chloro-2-methyldienelactone <=> 3-Chloro-2-methylmaleylacetate. 3-Chloro-2-methyldienelactone + H2O <=> 3-Chloro-2-methylmaleylacetate (R09220, EC 3.1.1.45). Catalysed by carboxymethylenebutenolidase: IX88_10670.
2-Chloro-5-methyl-cis-dienelactone <=> 2-Chloro-5-methylmaleylacetate. 2-Chloro-5-methyl-cis-dienelactone + H2O <=> 2-Chloro-5-methylmaleylacetate (R09222, EC 3.1.1.45). Catalysed by carboxymethylenebutenolidase: IX88_10670.
(R)-Lactate <=> Methylglyoxal. (R)-Lactate <=> Methylglyoxal + H2O (R09796, EC 4.2.1.130). Catalysed by D-lactate dehydratase / protein deglycase: IX88_16995.
Links beta-Citronellol and (R)-(+)-Citronellal. beta-Citronellol + NAD+ <=> (R)-(+)-Citronellal + NADH + H+ (R10125, EC 1.1.1.-). Catalysed by citronellol/citronellal dehydrogenase: IX88_17985.
Links (-)-Citronellol and (S)-(-)-Citronellal. (-)-Citronellol + NAD+ <=> (S)-(-)-Citronellal + NADH + H+ (R10126, EC 1.1.1.-). Catalysed by citronellol/citronellal dehydrogenase: IX88_17985.
Methanesulfonic acid <=> Sulfite. Methanesulfonic acid + Reduced FMN + Oxygen <=> FMN + Sulfite + H2O + Formaldehyde (R10206, EC 1.14.14.34, 1.14.14.5). Catalysed by FMN reductase: IX88_01305; alkanesulfonate monooxygenase: IX88_02455.
2-Aminoethylphosphonate <=> Phosphonoacetaldehyde. 2-Aminoethylphosphonate + Oxygen + H2O <=> Phosphonoacetaldehyde + Ammonia + Hydrogen peroxide (R13389, EC 1.5.3.27). Catalysed by 2-(methylaminoethyl)phosphonate oxidase: IX88_08665.
3,24-Dioxocholest-4-en-26-oyl-CoA <=> 3-Oxochol-4-en-24-oyl-CoA. 3,24-Dioxocholest-4-en-26-oyl-CoA + CoA <=> 3-Oxochol-4-en-24-oyl-CoA + Propanoyl-CoA (R13467, EC 2.3.1.16). Catalysed by acetyl-CoA acyltransferase: fadA.
3,22-Dioxochol-4-en-24-oyl-CoA <=> 3-Oxopregnene-20-carboxyl-CoA. 3,22-Dioxochol-4-en-24-oyl-CoA + CoA <=> 3-Oxopregnene-20-carboxyl-CoA + Acetyl-CoA (R13471, EC 2.3.1.16). Catalysed by acetyl-CoA acyltransferase: fadA.
3-[(3aS,4S,5R,7aS)-5-Hydroxy-7a-methyl-1-oxooctahydro-1H-inden-4-yl]-3-oxopropanoyl-CoA <=> (3aS,4S,5R,7aS)-5-Hydroxy-7a-methyl-1-oxooctahydro-1H-indene-4-carboxyl-CoA + Acetyl-CoA. 3-[(3aS,4S,5R,7aS)-5-Hydroxy-7a-methyl-1-oxooctahydro-1H-inden-4-yl]-3-oxopropanoyl-CoA + CoA <=> (3aS,4S,5R,7aS)-5-Hydroxy-7a-methyl-1-oxooctahydro-1H-indene-4-carboxyl-CoA + Acetyl-CoA (R13479, EC 2.3.1.16). Catalysed by acetyl-CoA acyltransferase: fadA.
9-Carboxy-6-methyl-3,7-dioxononanoyl-CoA <=> 7-Carboxy-4-methyl-5-oxoheptanoyl-CoA. 9-Carboxy-6-methyl-3,7-dioxononanoyl-CoA + CoA <=> 7-Carboxy-4-methyl-5-oxoheptanoyl-CoA + Acetyl-CoA (R13483, EC 2.3.1.16). Catalysed by acetyl-CoA acyltransferase: fadA.

Other genes on the map
IX88_17435: carnitine dehydratase [K01796; EC 5.1.99.4]
IX88_10050: 2Fe-2S ferredoxin [K04755]
IX88_01310: alkanesulfonate monooxygenase [K17228; EC 1.14.14.35]
IX88_07805: p-hydroxycinnamoyl CoA hydratase/lyase [K18383; EC 4.1.2.61]

Modules complete in this genome
Pentose phosphate pathway, non-oxidative phase, fructose-6P => ribose-5P (M00007)
Benzoate degradation, benzoate => catechol / methylbenzoate => methylcatechol (M00551)
Anthranilate degradation, anthranilate => catechol (M00637)
Catechol ortho-cleavage, catechol => 3-oxoadipate (M00568)
Phosphate acetyltransferase-acetate kinase pathway, acetyl-CoA => acetate (M00579)
CAM (Crassulacean acid metabolism), dark (M00168)
Methylcitrate cycle (M00982)
